Lysine biosynthesis in Listeria monocytogenes ATCC 19117
Subsystem of Path2Models BMID000000142525, a genome-scale metabolic model of Listeria monocytogenes ATCC 19117. It holds 17 reactions and 18 genes.
The model assigns no subsystems; reactions are grouped by the KEGG pathway of their KEGG reaction, so a group may be only a fragment of its pathway. Arrows are two-way because the pipeline did not curate directions.

1. ATP:L-aspartate 4-phosphotransferase, EC 2.7.2.4
   ATP + L-aspartate(1-) <-> 4-phosphonato-L-aspartic acid(2-) + ADP  (intracellular)
   Genes: LMOATCC19117_1234 or LMOATCC19117_1445 or LMOATCC19117_2373

2. L-Aspartate-4-semialdehyde:NADP+ oxidoreductase (phosphorylating), EC 1.2.1.11
   H(+) + 4-phosphonato-L-aspartic acid(2-) + NADPH <-> L-aspartate 4-semialdehyde + NADP(+) + phosphate  (intracellular)
   Genes: LMOATCC19117_1446

3. L-Homoserine:NAD+ oxidoreductase, EC 1.1.1.3
   H(+) + NADH(2-) + L-aspartate 4-semialdehyde <-> L-homoserine zwitterion + NAD(+)  (intracellular)
   Genes: LMOATCC19117_2557

4. L-homoserine:NADP+ oxidoreductase, EC 1.1.1.3
   H(+) + L-aspartate 4-semialdehyde + NADPH <-> L-homoserine zwitterion + NADP(+)  (intracellular)
   Genes: LMOATCC19117_2557

5. 2,3,4,5-Tetrahydrodipicolinate:NADP+ oxidoreductase, EC 1.3.1.26
   H(+) + NADPH + (S)-2,3-dihydrodipicolinate <-> (S)-2,3,4,5-tetrahydrodipicolinate(2-) + NADP(+)  (intracellular)
   Genes: LMOATCC19117_1925

6. LysW-gamma-L-alpha-aminoadipate 6-semialdehyde:NADP+ 6-oxidoreductase (phosphorylating), EC 1.2.1.-
   H(+) + LysW-gamma-L-alpha-aminoadipyl 6-phosphate + NADPH <-> 2 H(+) + LysW-gamma-L-alpha-aminoadipate 6-semialdehyde + NADP(+) + phosphate  (intracellular)
   Genes: LMOATCC19117_0019

7. 2,3,4,5-Tetrahydrodipicolinate:NAD+ oxidoreductase, EC 1.3.1.26
   H(+) + NADH(2-) + (S)-2,3-dihydrodipicolinate <-> (S)-2,3,4,5-tetrahydrodipicolinate(2-) + NAD(+)  (intracellular)
   Genes: LMOATCC19117_1925

8. Acetyl-CoA:L-2,3,4,5-tetrahydrodipicolinate N2-acetyltransferase, EC 2.3.1.89
   H2O + acetyl-CoA(4-) + (S)-2,3,4,5-tetrahydrodipicolinate(2-) <-> CoA + (S)-2-acetamido-6-oxopimelate(2-)  (intracellular)
   Genes: LMOATCC19117_1033

9. R04467, EC 2.6.1.-
   (S)-2-acetamido-6-oxopimelate(2-) + L-glutamate <-> N-acetyl-LL-2,6-diaminopimelate(1-) + 2-oxoglutarate  (intracellular)
   Genes: LMOATCC19117_1028

10. N6-Acetyl-LL-2,6-diaminoheptanedioate amidohydrolase, EC 3.5.1.47
   acetate + (2S,6S)-2,6-diaminopimelic acid dizwitterion <-> N-acetyl-LL-2,6-diaminopimelate(1-) + H2O  (intracellular)
   Genes: LMOATCC19117_1034

11. L-aspartate-4-semialdehyde hydro-lyase [adding pyruvate and cyclizing; (2S,4S)-4-hydroxy-2,3,4,5-tetrahydrodipicolinate-forming], EC 4.3.3.-, 4.3.3.7
   pyruvate + L-aspartate 4-semialdehyde <-> H(+) + H2O + (4S)-4-hydroxy-2,3,4,5-tetrahydro-(2S)-dipicolinate  (intracellular)
   Genes: LMOATCC19117_1444

12. UDP-N-acetylmuramoyl-L-alanyl-D-glutamyl-meso-2,6-diaminoheptanedioate:D-alanyl-D-alanine ligase(ADP-forming), EC 6.3.2.10, 6.3.2.15
   H(+) + UDP-N-acetylmuramoyl-L-alanyl-D-glutamyl-6-carboxy-L-lysyl-D-alanyl-D-alanine + ADP + phosphate <-> UDP-N-acetylmuramoyl-L-alanyl-D-gamma-glutamyl-meso-2,6-diaminoheptanedioate(4-) + ATP + D-alanyl-D-alanine  (intracellular)
   Genes: LMOATCC19117_0874

13. UDP-N-acetylmuramoyl-L-alanyl-D-glutamate:(L)-meso-2,6-diaminoheptanedioate gamma-ligase (ADP-forming), EC 6.3.2.13
   H(+) + UDP-N-acetylmuramoyl-L-alanyl-D-gamma-glutamyl-meso-2,6-diaminoheptanedioate(4-) + ADP + phosphate <-> ATP + meso-2,6-diaminopimelic acid dizwitterion + UDP-N-acetylmuramoyl-L-alanyl-D-glutamate(4-)  (intracellular)
   Genes: LMOATCC19117_2058

14. LL-2,6-Diaminoheptanedioate 2-epimerase, EC 5.1.1.7
   (2S,6S)-2,6-diaminopimelic acid dizwitterion <-> meso-2,6-diaminopimelic acid dizwitterion  (intracellular)
   Genes: LMOATCC19117_2030

15. meso-2,6-diaminoheptanedioate carboxy-lyase (L-lysine-forming), EC 4.1.1.20
   H(+) + meso-2,6-diaminopimelic acid dizwitterion <-> CO(2) + L-lysinium(1+)  (intracellular)
   Genes: LMOATCC19117_1970

16. N-Succinyl-LL-2,6-diaminoheptanedioate amidohydrolase, EC 3.5.1.18
   succinate(2-) + (2S,6S)-2,6-diaminopimelic acid dizwitterion <-> N-(3-carboxylatopropionyl)-LL-2,6-diaminopimelate(2-) + H2O  (intracellular)
   Genes: LMOATCC19117_0281 or LMOATCC19117_1632

17. 2-Hydroxybutane-1,2,4-tricarboxylate hydro-lyase, EC 4.2.1.114, 4.2.1.36, 4.2.1.79
   H2O + but-1-ene-1,2,4-tricarboxylate <-> (2R)-homocitrate  (intracellular)
   Genes: LMOATCC19117_1653

Genes: LMOATCC19117_1234, LMOATCC19117_1445, LMOATCC19117_2373, LMOATCC19117_1446, LMOATCC19117_2557, LMOATCC19117_0874, LMOATCC19117_1444, LMOATCC19117_1925, LMOATCC19117_1033, LMOATCC19117_1028, LMOATCC19117_1034, LMOATCC19117_0281, LMOATCC19117_1632, LMOATCC19117_2030, LMOATCC19117_1970, LMOATCC19117_2058, LMOATCC19117_1653, LMOATCC19117_0019